One subsystem of Path2Models BMID000000141397, a genome-scale metabolic model of Syntrophothermus lipocalidus (strain DSM 12680 / TGB-C1): 25 reactions and 68 genes.
The model assigns no subsystems; reactions are grouped by the KEGG pathway of their KEGG reaction, so a group may be only a fragment of its pathway. Arrows are two-way because the pipeline did not curate directions.

1. Acetyl-CoA:acetyl-CoA C-acetyltransferase, EC 2.3.1.16, 2.3.1.9
   CoA + acetoacetyl-CoA(4-) ⇌ 2 acetyl-CoA(4-)  (intracellular)
   Genes: Slip_0284 or Slip_0465 or Slip_0479 or Slip_0499 or Slip_0880 or Slip_1236 or Slip_1985 or Slip_1988 or Slip_2085

2. acetyl-CoA:phosphate acetyltransferase, EC 2.3.1.8
   CoA + acetyl phosphate(2-) ⇌ acetyl-CoA(4-) + phosphate  (intracellular)
   Genes: Slip_0902 or MetaCyc_GHUR_921_MONOMER

3. Acetyl-CoA:carbon-dioxide ligase (ADP-forming), EC 6.4.1.2
   H(+) + malonyl-CoA(5-) + ADP + phosphate ⇌ acetyl-CoA(4-) + ATP + bicarbonate  (intracellular)
   Genes: Slip_0423 or Slip_1442 or Slip_1443

4. Pyruvate:carbon-dioxide ligase (ADP-forming), EC 6.4.1.1
   pyruvate + ATP + bicarbonate ⇌ H(+) + oxaloacetate + ADP + phosphate  (intracellular)
   Genes: Slip_0422 or MetaCyc_GHUR_435_MONOMER

5. (S)-malate:NAD+ oxidoreductase, EC 1.1.1.299, 1.1.1.37, 1.1.1.38
   H(+) + NADH(2-) + oxaloacetate ⇌ NAD(+) + (S)-malate  (intracellular)

6. (S)-malate hydro-lyase (fumarate-forming), EC 4.2.1.2
   H2O + fumarate(2-) ⇌ (S)-malate  (intracellular)
   Genes: Slip_2051 or Slip_2052 or MetaCyc_GHUR_2099_MONOMER

7. (S)-3-Hydroxybutanoyl-CoA:NAD+ oxidoreductase, EC 1.1.1.157, 1.1.1.211, 1.1.1.35
   H(+) + NADH(2-) + acetoacetyl-CoA(4-) ⇌ (S)-3-hydroxybutanoyl-CoA(4-) + NAD(+)  (intracellular)
   Genes: Slip_0285 or Slip_0503 or Slip_0579 or Slip_1238 or Slip_1415

8. (S)-3-Hydroxybutanoyl-CoA hydro-lyase, EC 4.2.1.-, 4.2.1.116, 4.2.1.17, 4.2.1.55
   H2O + crotonoyl-CoA(4-) ⇌ (S)-3-hydroxybutanoyl-CoA(4-)  (intracellular)
   Genes: Slip_2197 or MetaCyc_GHUR_473_MONOMER or MetaCyc_GHUR_502_MONOMER

9. 5-methyltetrahydrofolate:NAD+ oxidoreductase, EC 1.5.1.20
   H(+) + NADH(2-) + (6R)-5,10-methylenetetrahydrofolate ⇌ 5-methyltetrahydrofolate(2-) + NAD(+)  (intracellular)
   Genes: MetaCyc_GHUR_1415_MONOMER

10. pyruvate:ferredoxin 2-oxidoreductase (CoA-acetylating), EC 1.2.7.-, 1.2.7.1
   H(+) + CO(2) + reduced ferredoxin + acetyl-CoA(4-) ⇌ CoA + oxidized ferredoxin + pyruvate  (intracellular)
   Genes: Slip_2184 or MetaCyc_GHUR_49_MONOMER or MetaCyc_GHUR_1403_MONOMER or MetaCyc_GHUR_1803_MONOMER or MetaCyc_GHUR_1810_MONOMER

11. 2-oxoglutarate:ferredoxin oxidoreductase (decarboxylating), EC 1.2.7.3
   2 H(+) + CO(2) + 2 reduced ferredoxin + succinyl-CoA(5-) ⇌ CoA + 2 oxidized ferredoxin + 2-oxoglutarate  (intracellular)
   Genes: Slip_0040 or Slip_0041 or Slip_0042 or Slip_0043 or Slip_1763 or Slip_1770 or Slip_1771 or Slip_1772 or Slip_1773 or Slip_2184

12. Isocitrate:NADP+ oxidoreductase (decarboxylating), EC 1.1.1.42
   CO(2) + 2-oxoglutarate + NADPH ⇌ NADP(+) + isocitrate(3-)  (intracellular)
   Genes: Slip_0511

13. 5,10-methylenetetrahydrofolate:NADP+ oxidoreductase, EC 1.5.1.5
   (6R)-5,10-methylenetetrahydrofolate + NADP(+) ⇌ (6R)-5,10-methenyltetrahydrofolate + NADPH  (intracellular)
   Genes: Slip_0429 or MetaCyc_GHUR_441_MONOMER or MetaCyc_GHUR_442_MONOMER

14. 5,10-Methenyltetrahydrofolate 5-hydrolase (decyclizing), EC 3.5.4.9, 6.3.4.3
   H2O + (6R)-5,10-methenyltetrahydrofolate ⇌ H(+) + 10-formyltetrahydrofolate(2-)  (intracellular)
   Genes: Slip_0429 or MetaCyc_GHUR_441_MONOMER or MetaCyc_GHUR_140_MONOMER

15. Formate:tetrahydrofolate ligase (ADP-forming), EC 3.5.4.9, 6.3.4.3
   ATP + formate + (6S)-5,6,7,8-tetrahydrofolate ⇌ 10-formyltetrahydrofolate(2-) + ADP + phosphate  (intracellular)
   Genes: Slip_0130 or Slip_0604 or Slip_0605 or MetaCyc_GHUR_140_MONOMER

16. formate:NADP+ oxidoreductase, EC 1.2.1.2, 1.2.1.43
   formate + NADP(+) ⇌ CO(2) + NADPH  (intracellular)
   Genes: Slip_1032 or Slip_1432 or Slip_1434 or Slip_1532 or MetaCyc_GHUR_1051_MONOMER or MetaCyc_GHUR_1456_MONOMER or MetaCyc_GHUR_1558_MONOMER

17. ATP:pyruvate,phosphate phosphotransferase, EC 2.7.9.1
   pyruvate + ATP + phosphate ⇌ H(+) + diphosphate(3-) + AMP + phosphoenolpyruvate  (intracellular)
   Genes: Slip_1625 or MetaCyc_GHUR_1661_MONOMER

18. ATP:pyruvate,water phosphotransferase, EC 2.7.9.2
   H2O + pyruvate + ATP ⇌ 2 H(+) + AMP + phosphoenolpyruvate + phosphate  (intracellular)
   Genes: Slip_1701 or MetaCyc_GHUR_1661_MONOMER

19. Acetate:CoA ligase (AMP-forming), EC 6.2.1.1
   diphosphate(3-) + AMP + acetyl-CoA(4-) ⇌ CoA + acetate + ATP  (intracellular)
   Genes: MetaCyc_GHUR_596_MONOMER

20. ATP:acetate phosphotransferase, EC 2.7.2.1, 2.7.2.15
   acetyl phosphate(2-) + ADP ⇌ acetate + ATP  (intracellular)
   Genes: Slip_0903 or MetaCyc_GHUR_922_MONOMER

21. (R)-Methylmalonyl-CoA CoA-carbonylmutase, EC 5.4.99.2
   succinyl-CoA(5-) ⇌ (R)-methylmalonyl-CoA(5-)  (intracellular)
   Genes: Slip_0758 or Slip_0759

22. Vinylacetyl-CoA delta3-delta2-isomerase, EC 5.3.3.3
   crotonoyl-CoA(4-) ⇌ vinylacetyl-CoA(4-)  (intracellular)
   Genes: Slip_0662 or MetaCyc_GHUR_675_MONOMER

23. 4-hydroxybutanoyl-CoA hydro-lyase, EC 4.2.1.120
   H2O + vinylacetyl-CoA(4-) ⇌ 4-hydroxybutyryl-CoA(4-)  (intracellular)
   Genes: Slip_0662 or MetaCyc_GHUR_675_MONOMER

24. Succinate:(acceptor) oxidoreductase, EC 1.3.5.1, 1.3.99.1
   H(+) + succinate(2-) + FAD ⇌ H(+) + FADH2 + fumarate(2-)  (intracellular)
   Genes: Slip_0223

25. citrate hydro-lyase (cis-aconitate-forming), EC 4.2.1.3, 4.2.1.4
   H2O + cis-aconitate(3-) ⇌ citrate  (intracellular)

Genes: Slip_0040, Slip_0041, Slip_0042, Slip_0043, Slip_1763, Slip_1770, Slip_1771, Slip_1772, Slip_1773, Slip_2184, Slip_2051, Slip_2052, MetaCyc_GHUR_2099_MONOMER, Slip_0284, Slip_0465, Slip_0479, Slip_0499, Slip_0880, Slip_1236, Slip_1985, Slip_1988, Slip_2085, Slip_0758, Slip_0759, Slip_0902, MetaCyc_GHUR_921_MONOMER, Slip_0903, MetaCyc_GHUR_922_MONOMER, Slip_0511, Slip_1625, MetaCyc_GHUR_1661_MONOMER, Slip_0423, Slip_1442, Slip_1443, Slip_0662, MetaCyc_GHUR_675_MONOMER, Slip_0223, Slip_0429, MetaCyc_GHUR_441_MONOMER, MetaCyc_GHUR_140_MONOMER, MetaCyc_GHUR_442_MONOMER, Slip_0130, Slip_0604, Slip_0605, Slip_0285, Slip_0503, Slip_0579, Slip_1238, Slip_1415, MetaCyc_GHUR_49_MONOMER, MetaCyc_GHUR_1403_MONOMER, MetaCyc_GHUR_1803_MONOMER, MetaCyc_GHUR_1810_MONOMER, Slip_0422, MetaCyc_GHUR_435_MONOMER, Slip_1701, Slip_2197, MetaCyc_GHUR_473_MONOMER, MetaCyc_GHUR_502_MONOMER, Slip_1032, Slip_1432, Slip_1434, Slip_1532, MetaCyc_GHUR_1051_MONOMER, MetaCyc_GHUR_1456_MONOMER, MetaCyc_GHUR_1558_MONOMER, MetaCyc_GHUR_1415_MONOMER, MetaCyc_GHUR_596_MONOMER

Subsystem: Carbon fixation pathways in prokaryotes